One subsystem of 2016_01_18_meoh_models (marichards/methanococcus), a genome-scale metabolic model of an organism or community that the file does not name: 6 reactions and 4 genes.

1. Acetyl-CoA:D-glucosamine-1-phosphate N-acetyltransferase, EC 2.3.1.157, 2.3.1.4
   D-Glucosamine1-phosphate + Acetyl-CoA → H+ + N-Acetyl-D-glucosamine1-phosphate + CoA  (cytosol)
   Genes: mmp1076 and mmp1076

2. UTP:N-acetyl-alpha-D-glucosamine-1-phosphate uridylyltransferase, EC 2.7.7.23
   N-Acetyl-D-glucosamine1-phosphate + UTP ⇌ PPi + UDP-N-acetylglucosamine  (cytosol)
   Genes: mmp1076 and mmp1076

3. UDP-N-acetylglucosamine-N-acetylmuramyl-(pentapeptide)pyrophosphoryl-undecaprenol N-acetylglucosamine transferase, EC 2.4.1.227
   UDP-N-acetylglucosamine + Undecaprenyl-diphospho-N-acetylmuramoyl-L-alanyl-D-glutamyl-meso-2-6-diaminopimeloyl-D-alanyl-D-alanine → UDP + Undecaprenyl-diphospho-N-acetylmuramoyl--N-acetylglucosamine-L-ala-D-glu-meso-2-6-diaminopimeloyl-D-ala-D-ala  (cytosol)
   Genes: mmp0403

4. Undecaprenyl-diphospho-N-acetylmuramoyl-(N-acetylglucosamine)-, EC 6.3.1.2
   ATP + NH3 + Undecaprenyl-diphospho-N-acetylmuramoyl--N-acetylglucosamine-L-ala-D-glu-meso-2-6-diaminopimeloyl-D-ala-D-ala → H+ + Phosphate + ADP + Undecaprenyl-diphospho-N-acetylmuramoyl-(N-acetylglucosamine)-L-alanyl-D-glutaminyl-meso-2,6-diaminopimeloyl-D-alanyl-D-alanine  (cytosol)
   Genes: mmp1206

5. Undecaprenyl-diphospho-N-acetylmuramoyl-(N-acetylglucosamine)-, EC 6.3.1.2
   ATP + NH3 + Undecaprenyl-diphospho-N-acetylmuramoyl-(N-acetylglucosamine)-L-alanyl-gamma-D-glutamyl-L-lysyl-D-alanyl-D-alanine → H+ + Phosphate + ADP + Undecaprenyl-diphospho-N-acetylmuramoyl-(N-acetylglucosamine)-L-alanyl-D-isoglutaminyl-L-lysyl-D-alanyl-D-alanine  (cytosol)
   Genes: mmp1206

6. UDPMurAc(oyl-L-Ala-D-gamma-Glu-L-Lys-D-Ala-D-Ala):undecaprenyl-, EC 2.7.8.13
   Undecaprenylphosphate + UDP-N-acetylmuramoyl-L-alanyl-D-glutamyl-6-carboxy-L-lysyl-D-alanyl- D-alanine → UMP + Undecaprenyl-diphospho-N-acetylmuramoyl-L-alanyl-D-glutamyl-meso-2-6-diaminopimeloyl-D-alanyl-D-alanine  (cytosol)
   Genes: mmp1423

Subsystem: Peptidoglycan Biosynthesis